Mus musculus (SchroederLabWSU/ecMMU1868-TPS): Transport, extracellular (part 36 of 39)
Organism: Mus musculus
6163 reactions and 291 genes.

reaction | equation | compartment | EC | gene rule | PMID
PHESERTRPt_EXP_1: Transport of PheSerTrp, Extracellular | H+ [extracellular] + Phenylalanyl-Seryl-Tryptophan [extracellular] + 3.3485 prot_Q14BA3 [cytoplasm] -> H+ [cytoplasm] + Phenylalanyl-Seryl-Tryptophan [cytoplasm] | several | - | Slc15a1 | -
PHESERTRPt_REV_EXP_1: Transport of PheSerTrp, Extracellular (reversible) | H+ [cytoplasm] + Phenylalanyl-Seryl-Tryptophan [cytoplasm] + 3.3485 prot_Q14BA3 [cytoplasm] -> H+ [extracellular] + Phenylalanyl-Seryl-Tryptophan [extracellular] | several | - | Slc15a1 | -
PHESERTRPt_EXP_2: Transport of PheSerTrp, Extracellular | H+ [extracellular] + Phenylalanyl-Seryl-Tryptophan [extracellular] + 0.402267 prot_Q8VEK9 [cytoplasm] -> H+ [cytoplasm] + Phenylalanyl-Seryl-Tryptophan [cytoplasm] | several | - | Slc15a2 | -
PHESERTRPt_REV_EXP_2: Transport of PheSerTrp, Extracellular (reversible) | H+ [cytoplasm] + Phenylalanyl-Seryl-Tryptophan [cytoplasm] + 0.402267 prot_Q8VEK9 [cytoplasm] -> H+ [extracellular] + Phenylalanyl-Seryl-Tryptophan [extracellular] | several | - | Slc15a2 | -
PHETHRLYSt_EXP_1: Transport of PheThrLys, Extracellular | H+ [extracellular] + Phenylalanyl-Threonyl-Lysine [extracellular] + 2.26954 prot_Q14BA3 [cytoplasm] -> H+ [cytoplasm] + Phenylalanyl-Threonyl-Lysine [cytoplasm] | several | - | Slc15a1 | -
PHETHRLYSt_REV_EXP_1: Transport of PheThrLys, Extracellular (reversible) | H+ [cytoplasm] + Phenylalanyl-Threonyl-Lysine [cytoplasm] + 2.26954 prot_Q14BA3 [cytoplasm] -> H+ [extracellular] + Phenylalanyl-Threonyl-Lysine [extracellular] | several | - | Slc15a1 | -
PHETHRLYSt_EXP_2: Transport of PheThrLys, Extracellular | H+ [extracellular] + Phenylalanyl-Threonyl-Lysine [extracellular] + 0.188668 prot_Q8VEK9 [cytoplasm] -> H+ [cytoplasm] + Phenylalanyl-Threonyl-Lysine [cytoplasm] | several | - | Slc15a2 | -
PHETHRLYSt_REV_EXP_2: Transport of PheThrLys, Extracellular (reversible) | H+ [cytoplasm] + Phenylalanyl-Threonyl-Lysine [cytoplasm] + 0.188668 prot_Q8VEK9 [cytoplasm] -> H+ [extracellular] + Phenylalanyl-Threonyl-Lysine [extracellular] | several | - | Slc15a2 | -
PHETRPLEUt_EXP_1: Transport of PheTrpLeu, Extracellular | H+ [extracellular] + Phenylalanyl-Tryptophanyl-Leucine [extracellular] + 2.22549 prot_Q14BA3 [cytoplasm] -> H+ [cytoplasm] + Phenylalanyl-Tryptophanyl-Leucine [cytoplasm] | several | - | Slc15a1 | -
PHETRPLEUt_REV_EXP_1: Transport of PheTrpLeu, Extracellular (reversible) | H+ [cytoplasm] + Phenylalanyl-Tryptophanyl-Leucine [cytoplasm] + 2.22549 prot_Q14BA3 [cytoplasm] -> H+ [extracellular] + Phenylalanyl-Tryptophanyl-Leucine [extracellular] | several | - | Slc15a1 | -
PHETRPLEUt_EXP_2: Transport of PheTrpLeu, Extracellular | H+ [extracellular] + Phenylalanyl-Tryptophanyl-Leucine [extracellular] + 0.181315 prot_Q8VEK9 [cytoplasm] -> H+ [cytoplasm] + Phenylalanyl-Tryptophanyl-Leucine [cytoplasm] | several | - | Slc15a2 | -
PHETRPLEUt_REV_EXP_2: Transport of PheTrpLeu, Extracellular (reversible) | H+ [cytoplasm] + Phenylalanyl-Tryptophanyl-Leucine [cytoplasm] + 0.181315 prot_Q8VEK9 [cytoplasm] -> H+ [extracellular] + Phenylalanyl-Tryptophanyl-Leucine [extracellular] | several | - | Slc15a2 | -
PHETYRGLNt_EXP_1: Transport of PhetyrGln, Extracellular | H+ [extracellular] + Phenylalanyl-Tyrosinyl-Glutamine [extracellular] + 2.34673 prot_Q14BA3 [cytoplasm] -> H+ [cytoplasm] + Phenylalanyl-Tyrosinyl-Glutamine [cytoplasm] | several | - | Slc15a1 | -
PHETYRGLNt_REV_EXP_1: Transport of PhetyrGln, Extracellular (reversible) | H+ [cytoplasm] + Phenylalanyl-Tyrosinyl-Glutamine [cytoplasm] + 2.34673 prot_Q14BA3 [cytoplasm] -> H+ [extracellular] + Phenylalanyl-Tyrosinyl-Glutamine [extracellular] | several | - | Slc15a1 | -
PHETYRGLNt_EXP_2: Transport of PhetyrGln, Extracellular | H+ [extracellular] + Phenylalanyl-Tyrosinyl-Glutamine [extracellular] + 0.81107 prot_Q8VEK9 [cytoplasm] -> H+ [cytoplasm] + Phenylalanyl-Tyrosinyl-Glutamine [cytoplasm] | several | - | Slc15a2 | -
PHETYRGLNt_REV_EXP_2: Transport of PhetyrGln, Extracellular (reversible) | H+ [cytoplasm] + Phenylalanyl-Tyrosinyl-Glutamine [cytoplasm] + 0.81107 prot_Q8VEK9 [cytoplasm] -> H+ [extracellular] + Phenylalanyl-Tyrosinyl-Glutamine [extracellular] | several | - | Slc15a2 | -
PHETYRLYSt_EXP_1: Transport of PhetyrLys, Extracellular | H+ [extracellular] + Phenylalanyl-Tyrosinyl-Lysine [extracellular] + 2.34673 prot_Q14BA3 [cytoplasm] -> H+ [cytoplasm] + Phenylalanyl-Tyrosinyl-Lysine [cytoplasm] | several | - | Slc15a1 | -
PHETYRLYSt_REV_EXP_1: Transport of PhetyrLys, Extracellular (reversible) | H+ [cytoplasm] + Phenylalanyl-Tyrosinyl-Lysine [cytoplasm] + 2.34673 prot_Q14BA3 [cytoplasm] -> H+ [extracellular] + Phenylalanyl-Tyrosinyl-Lysine [extracellular] | several | - | Slc15a1 | -
PHETYRLYSt_EXP_2: Transport of PhetyrLys, Extracellular | H+ [extracellular] + Phenylalanyl-Tyrosinyl-Lysine [extracellular] + 0.81107 prot_Q8VEK9 [cytoplasm] -> H+ [cytoplasm] + Phenylalanyl-Tyrosinyl-Lysine [cytoplasm] | several | - | Slc15a2 | -
PHETYRLYSt_REV_EXP_2: Transport of PhetyrLys, Extracellular (reversible) | H+ [cytoplasm] + Phenylalanyl-Tyrosinyl-Lysine [cytoplasm] + 0.81107 prot_Q8VEK9 [cytoplasm] -> H+ [extracellular] + Phenylalanyl-Tyrosinyl-Lysine [extracellular] | several | - | Slc15a2 | -
PHETYRt_EXP_1: Transport of Phetyr, Extracellular | H+ [extracellular] + Phenylalanyl-Tyrosine [extracellular] + 1.65673 prot_Q14BA3 [cytoplasm] -> H+ [cytoplasm] + Phenylalanyl-Tyrosine [cytoplasm] | several | - | Slc15a1 | -
PHETYRt_REV_EXP_1: Transport of Phetyr, Extracellular (reversible) | H+ [cytoplasm] + Phenylalanyl-Tyrosine [cytoplasm] + 1.65673 prot_Q14BA3 [cytoplasm] -> H+ [extracellular] + Phenylalanyl-Tyrosine [extracellular] | several | - | Slc15a1 | -
PHETYRt_EXP_2: Transport of Phetyr, Extracellular | H+ [extracellular] + Phenylalanyl-Tyrosine [extracellular] + 0.141365 prot_Q8VEK9 [cytoplasm] -> H+ [cytoplasm] + Phenylalanyl-Tyrosine [cytoplasm] | several | - | Slc15a2 | -
PHETYRt_REV_EXP_2: Transport of Phetyr, Extracellular (reversible) | H+ [cytoplasm] + Phenylalanyl-Tyrosine [cytoplasm] + 0.141365 prot_Q8VEK9 [cytoplasm] -> H+ [extracellular] + Phenylalanyl-Tyrosine [extracellular] | several | - | Slc15a2 | -
PHLACHt: Transport of Phenyl Lactate | H+ [cytoplasm] + Phenyllactate [cytoplasm] -> H+ [extracellular] + Phenyllactate [extracellular] | several | - | - | -
PHLACHt_REV: Transport of Phenyl Lactate (reversible) | H+ [extracellular] + Phenyllactate [extracellular] -> H+ [cytoplasm] + Phenyllactate [cytoplasm] | several | - | - | -
PHPYRte_EXP_1: Transport of Phenylpyruvate via Proton Symport | H+ [extracellular] + Keto-Phenylpyruvate [extracellular] + 0.608082 prot_P53986 [cytoplasm] -> H+ [cytoplasm] + Keto-Phenylpyruvate [cytoplasm] | several | - | Slc16a1 | -
PHPYRte_REV_EXP_1: Transport of Phenylpyruvate via Proton Symport (reversible) | H+ [cytoplasm] + Keto-Phenylpyruvate [cytoplasm] + 0.608082 prot_P53986 [cytoplasm] -> H+ [extracellular] + Keto-Phenylpyruvate [extracellular] | several | - | Slc16a1 | -
PHPYRte_EXP_2: Transport of Phenylpyruvate via Proton Symport | H+ [extracellular] + Keto-Phenylpyruvate [extracellular] + 3.41455 prot_O70451 [cytoplasm] -> H+ [cytoplasm] + Keto-Phenylpyruvate [cytoplasm] | several | - | Slc16a7 | -
PHPYRte_REV_EXP_2: Transport of Phenylpyruvate via Proton Symport (reversible) | H+ [cytoplasm] + Keto-Phenylpyruvate [cytoplasm] + 3.41455 prot_O70451 [cytoplasm] -> H+ [extracellular] + Keto-Phenylpyruvate [extracellular] | several | - | Slc16a7 | -
PHPYRte_EXP_3: Transport of Phenylpyruvate via Proton Symport | H+ [extracellular] + Keto-Phenylpyruvate [extracellular] + 1.69966 prot_Q3TMA0 [cytoplasm] -> H+ [cytoplasm] + Keto-Phenylpyruvate [cytoplasm] | several | - | Slc16a3 | -
PHPYRte_REV_EXP_3: Transport of Phenylpyruvate via Proton Symport (reversible) | H+ [cytoplasm] + Keto-Phenylpyruvate [cytoplasm] + 1.69966 prot_Q3TMA0 [cytoplasm] -> H+ [extracellular] + Keto-Phenylpyruvate [extracellular] | several | - | Slc16a3 | -
PHYQt: Phylloquinone transport | ATP [cytoplasm] + H2O [cytoplasm] + Phylloquinone [extracellular] -> ADP [cytoplasm] + H+ [cytoplasm] + Phylloquinone [cytoplasm] + Orthophosphate [cytoplasm] | several | - | - | -
VITKtl: Transport of vit K into lymph | Phylloquinone [cytoplasm] -> Phylloquinone [extracellular] | several | - | - | -
PHYTt: Fatty acid transport via diffusion | Phytanate [extracellular] -> Phytanate [cytoplasm] | several | - | - | -
PHYTt_REV: Fatty acid transport via diffusion (reversible) | Phytanate [cytoplasm] -> Phytanate [extracellular] | several | - | - | -
PMTCRNte: Transport of L-Palmitoylcarnitine | Sodium [cytoplasm] + L-Palmitoylcarnitine [cytoplasm] + 4.45498 prot_Q3USA0 [cytoplasm] -> Sodium [extracellular] + L-Palmitoylcarnitine [extracellular] | several | - | Slc22a5 | -
PMTCRNtr: Transport of L-Palmitoylcarnitine | L-Palmitoylcarnitine [extracellular] -> L-Palmitoylcarnitine [cytoplasm] | several | - | - | -
PMTCRNtr_REV: Transport of L-Palmitoylcarnitine (reversible) | L-Palmitoylcarnitine [cytoplasm] -> L-Palmitoylcarnitine [extracellular] | several | - | - | -
PPBNGte: Assumed Passive Diffusion into Extracellular Space | Porphobilinogen [cytoplasm] -> Porphobilinogen [extracellular] | several | - | - | -
PPBNGte_REV: Assumed Passive Diffusion into Extracellular Space (reversible) | Porphobilinogen [extracellular] -> Porphobilinogen [cytoplasm] | several | - | - | -
PRGSTRNt: Progesterone transport | Progesterone [extracellular] -> Progesterone [cytoplasm] | several | - | - | -
PRGSTRNt_REV: Progesterone transport (reversible) | Progesterone [cytoplasm] -> Progesterone [extracellular] | several | - | - | -
PROARGASPt_EXP_1: Transport of ProArgAsp, Extracellular | H+ [extracellular] + Prolyl-Arginyl-Aspartate [extracellular] + 2.34673 prot_Q14BA3 [cytoplasm] -> H+ [cytoplasm] + Prolyl-Arginyl-Aspartate [cytoplasm] | several | - | Slc15a1 | -
PROARGASPt_REV_EXP_1: Transport of ProArgAsp, Extracellular (reversible) | H+ [cytoplasm] + Prolyl-Arginyl-Aspartate [cytoplasm] + 2.34673 prot_Q14BA3 [cytoplasm] -> H+ [extracellular] + Prolyl-Arginyl-Aspartate [extracellular] | several | - | Slc15a1 | -
PROARGASPt_EXP_2: Transport of ProArgAsp, Extracellular | H+ [extracellular] + Prolyl-Arginyl-Aspartate [extracellular] + 0.81107 prot_Q8VEK9 [cytoplasm] -> H+ [cytoplasm] + Prolyl-Arginyl-Aspartate [cytoplasm] | several | - | Slc15a2 | -
PROARGASPt_REV_EXP_2: Transport of ProArgAsp, Extracellular (reversible) | H+ [cytoplasm] + Prolyl-Arginyl-Aspartate [cytoplasm] + 0.81107 prot_Q8VEK9 [cytoplasm] -> H+ [extracellular] + Prolyl-Arginyl-Aspartate [extracellular] | several | - | Slc15a2 | -
PROARGCYSt_EXP_1: Transport of ProArgCys, Extracellular | H+ [extracellular] + Prolyl-Arginyl-Cysteine [extracellular] + 2.78871 prot_Q14BA3 [cytoplasm] -> H+ [cytoplasm] + Prolyl-Arginyl-Cysteine [cytoplasm] | several | - | Slc15a1 | -
PROARGCYSt_REV_EXP_1: Transport of ProArgCys, Extracellular (reversible) | H+ [cytoplasm] + Prolyl-Arginyl-Cysteine [cytoplasm] + 2.78871 prot_Q14BA3 [cytoplasm] -> H+ [extracellular] + Prolyl-Arginyl-Cysteine [extracellular] | several | - | Slc15a1 | -
PROARGCYSt_EXP_2: Transport of ProArgCys, Extracellular | H+ [extracellular] + Prolyl-Arginyl-Cysteine [extracellular] + 0.486259 prot_Q8VEK9 [cytoplasm] -> H+ [cytoplasm] + Prolyl-Arginyl-Cysteine [cytoplasm] | several | - | Slc15a2 | -
PROARGCYSt_REV_EXP_2: Transport of ProArgCys, Extracellular (reversible) | H+ [cytoplasm] + Prolyl-Arginyl-Cysteine [cytoplasm] + 0.486259 prot_Q8VEK9 [cytoplasm] -> H+ [extracellular] + Prolyl-Arginyl-Cysteine [extracellular] | several | - | Slc15a2 | -
PROASNCYSt_EXP_1: Transport of ProAsnCys, Extracellular | H+ [extracellular] + Prolyl-Asparaginyl-Cysteine [extracellular] + 4.24777 prot_Q14BA3 [cytoplasm] -> H+ [cytoplasm] + Prolyl-Asparaginyl-Cysteine [cytoplasm] | several | - | Slc15a1 | -
PROASNCYSt_REV_EXP_1: Transport of ProAsnCys, Extracellular (reversible) | H+ [cytoplasm] + Prolyl-Asparaginyl-Cysteine [cytoplasm] + 4.24777 prot_Q14BA3 [cytoplasm] -> H+ [extracellular] + Prolyl-Asparaginyl-Cysteine [extracellular] | several | - | Slc15a1 | -
PROASNCYSt_EXP_2: Transport of ProAsnCys, Extracellular | H+ [extracellular] + Prolyl-Asparaginyl-Cysteine [extracellular] + 0.684487 prot_Q8VEK9 [cytoplasm] -> H+ [cytoplasm] + Prolyl-Asparaginyl-Cysteine [cytoplasm] | several | - | Slc15a2 | -
PROASNCYSt_REV_EXP_2: Transport of ProAsnCys, Extracellular (reversible) | H+ [cytoplasm] + Prolyl-Asparaginyl-Cysteine [cytoplasm] + 0.684487 prot_Q8VEK9 [cytoplasm] -> H+ [extracellular] + Prolyl-Asparaginyl-Cysteine [extracellular] | several | - | Slc15a2 | -
PROCYSt_EXP_1: Transport of ProCys, Extracellular | H+ [extracellular] + Prolyl-Cysteine [extracellular] + 4.13328 prot_Q14BA3 [cytoplasm] -> H+ [cytoplasm] + Prolyl-Cysteine [cytoplasm] | several | - | Slc15a1 | -
PROCYSt_REV_EXP_1: Transport of ProCys, Extracellular (reversible) | H+ [cytoplasm] + Prolyl-Cysteine [cytoplasm] + 4.13328 prot_Q14BA3 [cytoplasm] -> H+ [extracellular] + Prolyl-Cysteine [extracellular] | several | - | Slc15a1 | -
PROCYSt_EXP_2: Transport of ProCys, Extracellular | H+ [extracellular] + Prolyl-Cysteine [extracellular] + 0.574129 prot_Q8VEK9 [cytoplasm] -> H+ [cytoplasm] + Prolyl-Cysteine [cytoplasm] | several | - | Slc15a2 | -
PROCYSt_REV_EXP_2: Transport of ProCys, Extracellular (reversible) | H+ [cytoplasm] + Prolyl-Cysteine [cytoplasm] + 0.574129 prot_Q8VEK9 [cytoplasm] -> H+ [extracellular] + Prolyl-Cysteine [extracellular] | several | - | Slc15a2 | -
PRODt2r: D-proline reversible transport via proton symport | H+ [extracellular] + D-Proline [extracellular] + 1.95497 prot_Q8K4D3 [cytoplasm] -> H+ [cytoplasm] + D-Proline [cytoplasm] | several | - | Slc36a1 | -
PRODt2r_REV: D-proline reversible transport via proton symport (reversible) | H+ [cytoplasm] + D-Proline [cytoplasm] + 1.95497 prot_Q8K4D3 [cytoplasm] -> H+ [extracellular] + D-Proline [extracellular] | several | - | Slc36a1 | -
PRO_Dtde_REV: D-proline transport, extracellular (reversible) | D-Proline [extracellular] -> D-Proline [cytoplasm] | several | - | - | -
PRO_Dtde: D-proline transport, extracellular | D-Proline [cytoplasm] -> D-Proline [extracellular] | several | - | - | -
PROGLNPROt_EXP_1: Transport of ProGlnPro, Extracellular | H+ [extracellular] + Prolyl-Glutaminyl-Proline [extracellular] + 2.93215 prot_Q14BA3 [cytoplasm] -> H+ [cytoplasm] + Prolyl-Glutaminyl-Proline [cytoplasm] | several | - | Slc15a1 | -
PROGLNPROt_REV_EXP_1: Transport of ProGlnPro, Extracellular (reversible) | H+ [cytoplasm] + Prolyl-Glutaminyl-Proline [cytoplasm] + 2.93215 prot_Q14BA3 [cytoplasm] -> H+ [extracellular] + Prolyl-Glutaminyl-Proline [extracellular] | several | - | Slc15a1 | -
PROGLNPROt_EXP_2: Transport of ProGlnPro, Extracellular | H+ [extracellular] + Prolyl-Glutaminyl-Proline [extracellular] + 0.382998 prot_Q8VEK9 [cytoplasm] -> H+ [cytoplasm] + Prolyl-Glutaminyl-Proline [cytoplasm] | several | - | Slc15a2 | -
PROGLNPROt_REV_EXP_2: Transport of ProGlnPro, Extracellular (reversible) | H+ [cytoplasm] + Prolyl-Glutaminyl-Proline [cytoplasm] + 0.382998 prot_Q8VEK9 [cytoplasm] -> H+ [extracellular] + Prolyl-Glutaminyl-Proline [extracellular] | several | - | Slc15a2 | -
PROGLULYSt_EXP_1: Transport of ProGluLys, Extracellular | H+ [extracellular] + Prolyl-Glutamatsyl-Lysine [extracellular] + 2.34673 prot_Q14BA3 [cytoplasm] -> H+ [cytoplasm] + Prolyl-Glutamatsyl-Lysine [cytoplasm] | several | - | Slc15a1 | -
PROGLULYSt_REV_EXP_1: Transport of ProGluLys, Extracellular (reversible) | H+ [cytoplasm] + Prolyl-Glutamatsyl-Lysine [cytoplasm] + 2.34673 prot_Q14BA3 [cytoplasm] -> H+ [extracellular] + Prolyl-Glutamatsyl-Lysine [extracellular] | several | - | Slc15a1 | -
PROGLULYSt_EXP_2: Transport of ProGluLys, Extracellular | H+ [extracellular] + Prolyl-Glutamatsyl-Lysine [extracellular] + 0.81107 prot_Q8VEK9 [cytoplasm] -> H+ [cytoplasm] + Prolyl-Glutamatsyl-Lysine [cytoplasm] | several | - | Slc15a2 | -
PROGLULYSt_REV_EXP_2: Transport of ProGluLys, Extracellular (reversible) | H+ [cytoplasm] + Prolyl-Glutamatsyl-Lysine [cytoplasm] + 0.81107 prot_Q8VEK9 [cytoplasm] -> H+ [extracellular] + Prolyl-Glutamatsyl-Lysine [extracellular] | several | - | Slc15a2 | -
PROHISTYRt_EXP_1: Transport of ProHistyr, Extracellular | H+ [extracellular] + Prolyl-Histidyl-Tyrosine [extracellular] + 2.837 prot_Q14BA3 [cytoplasm] -> H+ [cytoplasm] + Prolyl-Histidyl-Tyrosine [cytoplasm] | several | - | Slc15a1 | -
PROHISTYRt_REV_EXP_1: Transport of ProHistyr, Extracellular (reversible) | H+ [cytoplasm] + Prolyl-Histidyl-Tyrosine [cytoplasm] + 2.837 prot_Q14BA3 [cytoplasm] -> H+ [extracellular] + Prolyl-Histidyl-Tyrosine [extracellular] | several | - | Slc15a1 | -
PROHISTYRt_EXP_2: Transport of ProHistyr, Extracellular | H+ [extracellular] + Prolyl-Histidyl-Tyrosine [extracellular] + 0.497311 prot_Q8VEK9 [cytoplasm] -> H+ [cytoplasm] + Prolyl-Histidyl-Tyrosine [cytoplasm] | several | - | Slc15a2 | -
PROHISTYRt_REV_EXP_2: Transport of ProHistyr, Extracellular (reversible) | H+ [cytoplasm] + Prolyl-Histidyl-Tyrosine [cytoplasm] + 0.497311 prot_Q8VEK9 [cytoplasm] -> H+ [extracellular] + Prolyl-Histidyl-Tyrosine [extracellular] | several | - | Slc15a2 | -
PROHISt_EXP_1: Transport of ProHis, Extracellular | H+ [extracellular] + Prolyl-Histidine [extracellular] + 6.05239 prot_Q14BA3 [cytoplasm] -> H+ [cytoplasm] + Prolyl-Histidine [cytoplasm] | several | - | Slc15a1 | -
PROHISt_REV_EXP_1: Transport of ProHis, Extracellular (reversible) | H+ [cytoplasm] + Prolyl-Histidine [cytoplasm] + 6.05239 prot_Q14BA3 [cytoplasm] -> H+ [extracellular] + Prolyl-Histidine [extracellular] | several | - | Slc15a1 | -
PROHISt_EXP_2: Transport of ProHis, Extracellular | H+ [extracellular] + Prolyl-Histidine [extracellular] + 0.933802 prot_Q8VEK9 [cytoplasm] -> H+ [cytoplasm] + Prolyl-Histidine [cytoplasm] | several | - | Slc15a2 | -
PROHISt_REV_EXP_2: Transport of ProHis, Extracellular (reversible) | H+ [cytoplasm] + Prolyl-Histidine [cytoplasm] + 0.933802 prot_Q8VEK9 [cytoplasm] -> H+ [extracellular] + Prolyl-Histidine [extracellular] | several | - | Slc15a2 | -
PROLEUARGt_EXP_1: Transport of ProLeuArg, Extracellular | H+ [extracellular] + Prolyl-Leucyl-Arginine [extracellular] + 3.13564 prot_Q14BA3 [cytoplasm] -> H+ [cytoplasm] + Prolyl-Leucyl-Arginine [cytoplasm] | several | - | Slc15a1 | -
PROLEUARGt_REV_EXP_1: Transport of ProLeuArg, Extracellular (reversible) | H+ [cytoplasm] + Prolyl-Leucyl-Arginine [cytoplasm] + 3.13564 prot_Q14BA3 [cytoplasm] -> H+ [extracellular] + Prolyl-Leucyl-Arginine [extracellular] | several | - | Slc15a1 | -
PROLEUARGt_EXP_2: Transport of ProLeuArg, Extracellular | H+ [extracellular] + Prolyl-Leucyl-Arginine [extracellular] + 0.484047 prot_Q8VEK9 [cytoplasm] -> H+ [cytoplasm] + Prolyl-Leucyl-Arginine [cytoplasm] | several | - | Slc15a2 | -
PROLEUARGt_REV_EXP_2: Transport of ProLeuArg, Extracellular (reversible) | H+ [cytoplasm] + Prolyl-Leucyl-Arginine [cytoplasm] + 0.484047 prot_Q8VEK9 [cytoplasm] -> H+ [extracellular] + Prolyl-Leucyl-Arginine [extracellular] | several | - | Slc15a2 | -
PROLYSPROt_EXP_1: Transport of ProLysPro, Extracellular | H+ [extracellular] + Prolyl-Lysyl-Proline [extracellular] + 3.39333 prot_Q14BA3 [cytoplasm] -> H+ [cytoplasm] + Prolyl-Lysyl-Proline [cytoplasm] | several | - | Slc15a1 | -
PROLYSPROt_REV_EXP_1: Transport of ProLysPro, Extracellular (reversible) | H+ [cytoplasm] + Prolyl-Lysyl-Proline [cytoplasm] + 3.39333 prot_Q14BA3 [cytoplasm] -> H+ [extracellular] + Prolyl-Lysyl-Proline [extracellular] | several | - | Slc15a1 | -
PROLYSPROt_EXP_2: Transport of ProLysPro, Extracellular | H+ [extracellular] + Prolyl-Lysyl-Proline [extracellular] + 0.498524 prot_Q8VEK9 [cytoplasm] -> H+ [cytoplasm] + Prolyl-Lysyl-Proline [cytoplasm] | several | - | Slc15a2 | -
PROLYSPROt_REV_EXP_2: Transport of ProLysPro, Extracellular (reversible) | H+ [cytoplasm] + Prolyl-Lysyl-Proline [cytoplasm] + 0.498524 prot_Q8VEK9 [cytoplasm] -> H+ [extracellular] + Prolyl-Lysyl-Proline [extracellular] | several | - | Slc15a2 | -
PROPHEt_EXP_1: Transport of ProPhe, Extracellular | H+ [extracellular] + Prolyl-Phenylalanine [extracellular] + 3.09829 prot_Q14BA3 [cytoplasm] -> H+ [cytoplasm] + Prolyl-Phenylalanine [cytoplasm] | several | - | Slc15a1 | -
PROPHEt_REV_EXP_1: Transport of ProPhe, Extracellular (reversible) | H+ [cytoplasm] + Prolyl-Phenylalanine [cytoplasm] + 3.09829 prot_Q14BA3 [cytoplasm] -> H+ [extracellular] + Prolyl-Phenylalanine [extracellular] | several | - | Slc15a1 | -
PROPHEt_EXP_2: Transport of ProPhe, Extracellular | H+ [extracellular] + Prolyl-Phenylalanine [extracellular] + 0.654071 prot_Q8VEK9 [cytoplasm] -> H+ [cytoplasm] + Prolyl-Phenylalanine [cytoplasm] | several | - | Slc15a2 | -
PROPHEt_REV_EXP_2: Transport of ProPhe, Extracellular (reversible) | H+ [cytoplasm] + Prolyl-Phenylalanine [cytoplasm] + 0.654071 prot_Q8VEK9 [cytoplasm] -> H+ [extracellular] + Prolyl-Phenylalanine [extracellular] | several | - | Slc15a2 | -
PROPROARGt_EXP_1: Transport of ProProArg, Extracellular | H+ [extracellular] + Prolyl-Prolyl-Arginine [extracellular] + 2.82788 prot_Q14BA3 [cytoplasm] -> H+ [cytoplasm] + Prolyl-Prolyl-Arginine [cytoplasm] | several | - | Slc15a1 | -
PROPROARGt_REV_EXP_1: Transport of ProProArg, Extracellular (reversible) | H+ [cytoplasm] + Prolyl-Prolyl-Arginine [cytoplasm] + 2.82788 prot_Q14BA3 [cytoplasm] -> H+ [extracellular] + Prolyl-Prolyl-Arginine [extracellular] | several | - | Slc15a1 | -
PROPROARGt_EXP_2: Transport of ProProArg, Extracellular | H+ [extracellular] + Prolyl-Prolyl-Arginine [extracellular] + 0.361441 prot_Q8VEK9 [cytoplasm] -> H+ [cytoplasm] + Prolyl-Prolyl-Arginine [cytoplasm] | several | - | Slc15a2 | -
PROPROARGt_REV_EXP_2: Transport of ProProArg, Extracellular (reversible) | H+ [cytoplasm] + Prolyl-Prolyl-Arginine [cytoplasm] + 0.361441 prot_Q8VEK9 [cytoplasm] -> H+ [extracellular] + Prolyl-Prolyl-Arginine [extracellular] | several | - | Slc15a2 | -
PROPROPROt_EXP_1: Transport of ProProPro, Extracellular | H+ [extracellular] + Prolyl-Prolyl-Proline [extracellular] + 3.23814 prot_Q14BA3 [cytoplasm] -> H+ [cytoplasm] + Prolyl-Prolyl-Proline [cytoplasm] | several | - | Slc15a1 | -
PROPROPROt_REV_EXP_1: Transport of ProProPro, Extracellular (reversible) | H+ [cytoplasm] + Prolyl-Prolyl-Proline [cytoplasm] + 3.23814 prot_Q14BA3 [cytoplasm] -> H+ [extracellular] + Prolyl-Prolyl-Proline [extracellular] | several | - | Slc15a1 | -
PROPROPROt_EXP_2: Transport of ProProPro, Extracellular | H+ [extracellular] + Prolyl-Prolyl-Proline [extracellular] + 0.427682 prot_Q8VEK9 [cytoplasm] -> H+ [cytoplasm] + Prolyl-Prolyl-Proline [cytoplasm] | several | - | Slc15a2 | -
PROPROPROt_REV_EXP_2: Transport of ProProPro, Extracellular (reversible) | H+ [cytoplasm] + Prolyl-Prolyl-Proline [cytoplasm] + 0.427682 prot_Q8VEK9 [cytoplasm] -> H+ [extracellular] + Prolyl-Prolyl-Proline [extracellular] | several | - | Slc15a2 | -
PROTRPLYSt_EXP_1: Transport of ProTrpLys, Extracellular | H+ [extracellular] + 3.12751 prot_Q14BA3 [cytoplasm] + Prolyl-Tryptophanyl-Lysine [extracellular] -> H+ [cytoplasm] + Prolyl-Tryptophanyl-Lysine [cytoplasm] | several | - | Slc15a1 | -
PROTRPLYSt_REV_EXP_1: Transport of ProTrpLys, Extracellular (reversible) | H+ [cytoplasm] + 3.12751 prot_Q14BA3 [cytoplasm] + Prolyl-Tryptophanyl-Lysine [cytoplasm] -> H+ [extracellular] + Prolyl-Tryptophanyl-Lysine [extracellular] | several | - | Slc15a1 | -
PROTRPLYSt_EXP_2: Transport of ProTrpLys, Extracellular | H+ [extracellular] + 0.455465 prot_Q8VEK9 [cytoplasm] + Prolyl-Tryptophanyl-Lysine [extracellular] -> H+ [cytoplasm] + Prolyl-Tryptophanyl-Lysine [cytoplasm] | several | - | Slc15a2 | -
PROTRPLYSt_REV_EXP_2: Transport of ProTrpLys, Extracellular (reversible) | H+ [cytoplasm] + 0.455465 prot_Q8VEK9 [cytoplasm] + Prolyl-Tryptophanyl-Lysine [cytoplasm] -> H+ [extracellular] + Prolyl-Tryptophanyl-Lysine [extracellular] | several | - | Slc15a2 | -
PROTRPTHRt_EXP_1: Transport of ProTrpThr, Extracellular | H+ [extracellular] + 3.47122 prot_Q14BA3 [cytoplasm] + Prolyl-Tryptophanyl-Threonine [extracellular] -> H+ [cytoplasm] + Prolyl-Tryptophanyl-Threonine [cytoplasm] | several | - | Slc15a1 | -
PROTRPTHRt_REV_EXP_1: Transport of ProTrpThr, Extracellular (reversible) | H+ [cytoplasm] + 3.47122 prot_Q14BA3 [cytoplasm] + Prolyl-Tryptophanyl-Threonine [cytoplasm] -> H+ [extracellular] + Prolyl-Tryptophanyl-Threonine [extracellular] | several | - | Slc15a1 | -
PROTRPTHRt_EXP_2: Transport of ProTrpThr, Extracellular | H+ [extracellular] + 0.644337 prot_Q8VEK9 [cytoplasm] + Prolyl-Tryptophanyl-Threonine [extracellular] -> H+ [cytoplasm] + Prolyl-Tryptophanyl-Threonine [cytoplasm] | several | - | Slc15a2 | -
PROTRPTHRt_REV_EXP_2: Transport of ProTrpThr, Extracellular (reversible) | H+ [cytoplasm] + 0.644337 prot_Q8VEK9 [cytoplasm] + Prolyl-Tryptophanyl-Threonine [cytoplasm] -> H+ [extracellular] + Prolyl-Tryptophanyl-Threonine [extracellular] | several | - | Slc15a2 | -
PROVALGLNt_EXP_1: Transport of ProValGln, Extracellular | H+ [extracellular] + 4.69432 prot_Q14BA3 [cytoplasm] + Prolyl-Valyl-Glutamine [extracellular] -> H+ [cytoplasm] + Prolyl-Valyl-Glutamine [cytoplasm] | several | - | Slc15a1 | -
PROVALGLNt_REV_EXP_1: Transport of ProValGln, Extracellular (reversible) | H+ [cytoplasm] + 4.69432 prot_Q14BA3 [cytoplasm] + Prolyl-Valyl-Glutamine [cytoplasm] -> H+ [extracellular] + Prolyl-Valyl-Glutamine [extracellular] | several | - | Slc15a1 | -
PROVALGLNt_EXP_2: Transport of ProValGln, Extracellular | H+ [extracellular] + 0.658295 prot_Q8VEK9 [cytoplasm] + Prolyl-Valyl-Glutamine [extracellular] -> H+ [cytoplasm] + Prolyl-Valyl-Glutamine [cytoplasm] | several | - | Slc15a2 | -
PROVALGLNt_REV_EXP_2: Transport of ProValGln, Extracellular (reversible) | H+ [cytoplasm] + 0.658295 prot_Q8VEK9 [cytoplasm] + Prolyl-Valyl-Glutamine [cytoplasm] -> H+ [extracellular] + Prolyl-Valyl-Glutamine [extracellular] | several | - | Slc15a2 | -
PSERtr: Transport of O-Phospho-L-Serine, Diffusion | O-Phospho-L-Serine [cytoplasm] -> O-Phospho-L-Serine [extracellular] | several | - | - | -
PSERtr_REV: Transport of O-Phospho-L-Serine, Diffusion (reversible) | O-Phospho-L-Serine [extracellular] -> O-Phospho-L-Serine [cytoplasm] | several | - | - | -
PSFLIP_EXP_1: Phosphatidylserine flippase | ATP [cytoplasm] + H2O [cytoplasm] + 78.3066 prot_E9Q4J5 [cytoplasm] + Phosphatidylserine [extracellular] -> ADP [cytoplasm] + H+ [cytoplasm] + Orthophosphate [cytoplasm] + Phosphatidylserine [cytoplasm] | several | - | Atp8a1 | -
PSHSABCtc: Phosphatidylserine Transport by ABCa1 | ATP [cytoplasm] + H2O [cytoplasm] + 37.5026 prot_Q8BPY1 [cytoplasm] + Phosphatidylserine [cytoplasm] -> ADP [cytoplasm] + H+ [cytoplasm] + Orthophosphate [cytoplasm] + Phosphatidylserine [extracellular] | several | - | Abca1 | -
PSFLIP_EXP_2: Phosphatidylserine flippase | ATP [cytoplasm] + H2O [cytoplasm] + 15.9054 prot_A0A140LHF0 [cytoplasm] + Phosphatidylserine [extracellular] -> ADP [cytoplasm] + H+ [cytoplasm] + Orthophosphate [cytoplasm] + Phosphatidylserine [cytoplasm] | several | - | Atp10a | -
PSt3_REV: Transport of Phosphatidylserine (reversible) | Phosphatidylserine [cytoplasm] -> Phosphatidylserine [extracellular] | several | - | - | -
PSt3: Transport of Phosphatidylserine | Phosphatidylserine [extracellular] -> Phosphatidylserine [cytoplasm] | several | - | - | -
PYDAMtr: Pyridoxamine transport via diffusion | Pyridoxamine [extracellular] -> Pyridoxamine [cytoplasm] | several | - | - | -
PYDAMtr_REV: Pyridoxamine transport via diffusion (reversible) | Pyridoxamine [cytoplasm] -> Pyridoxamine [extracellular] | several | - | - | -
PYDXNtr: Pyridoxine transport via diffusion | Pyridoxine [extracellular] -> Pyridoxine [cytoplasm] | several | - | - | -
PYDXNtr_REV: Pyridoxine transport via diffusion (reversible) | Pyridoxine [cytoplasm] -> Pyridoxine [extracellular] | several | - | - | -
PYDXtr: Pyridoxal transport via diffusion | Pyridoxal [extracellular] -> Pyridoxal [cytoplasm] | several | - | - | -
PYDXtr_REV: Pyridoxal transport via diffusion (reversible) | Pyridoxal [cytoplasm] -> Pyridoxal [extracellular] | several | - | - | -
Pe13_HSABCt_EXP_1: Transport of 1-Tridecanoylglycerophosphoethanolamine (C13:0 Pe) | ATP [cytoplasm] + H2O [cytoplasm] + 1-Tridecanoylglycerophosphoethanolamine (C13:0 Pe) [cytoplasm] + 133.885 prot_D6RII8 [cytoplasm] -> ADP [cytoplasm] + H+ [cytoplasm] + 1-Tridecanoylglycerophosphoethanolamine (C13:0 Pe) [extracellular] + Orthophosphate [cytoplasm] | several | - | Atp11a | -
Pe13_HSt1e: Transport of 1-Tridecanoylglycerophosphoethanolamine (C13:0 Pe), Vescicular | 1-Tridecanoylglycerophosphoethanolamine (C13:0 Pe) [extracellular] -> 1-Tridecanoylglycerophosphoethanolamine (C13:0 Pe) [cytoplasm] | several | - | - | -
Pe13_HSABCt_EXP_2: Transport of 1-Tridecanoylglycerophosphoethanolamine (C13:0 Pe) | ATP [cytoplasm] + H2O [cytoplasm] + 1-Tridecanoylglycerophosphoethanolamine (C13:0 Pe) [cytoplasm] + 514.533 prot_E9QKK8 [cytoplasm] -> ADP [cytoplasm] + H+ [cytoplasm] + 1-Tridecanoylglycerophosphoethanolamine (C13:0 Pe) [extracellular] + Orthophosphate [cytoplasm] | several | - | Atp11c | -
RETABCtc: Vitamin Transport by ABCa4 | ATP [cytoplasm] + H2O [cytoplasm] + 1.96847 prot_Q3TLK5 [cytoplasm] + Retinal [extracellular] -> ADP [cytoplasm] + H+ [cytoplasm] + Orthophosphate [cytoplasm] + Retinal [cytoplasm] | several | - | Abca4 | -
RETINALt: Transport of Retinal | Retinal [cytoplasm] -> Retinal [extracellular] | several | - | - | -
RETINALt_REV: Transport of Retinal (reversible) | Retinal [extracellular] -> Retinal [cytoplasm] | several | - | - | -
RIBt: D-ribose transport via diffusion | D-Ribose [extracellular] -> D-Ribose [cytoplasm] | several | - | - | -
RIBt_REV: D-ribose transport via diffusion (reversible) | D-Ribose [cytoplasm] -> D-Ribose [extracellular] | several | - | - | -
RIBt2: Ribose transport in via proton symporter | H+ [extracellular] + D-Ribose [extracellular] -> H+ [cytoplasm] + D-Ribose [cytoplasm] | several | - | - | -
RTOTAL2FATPc: Uptake of Rtotal2 by enterocytes | R Total 2 Position [extracellular] + ATP [cytoplasm] + CoA [cytoplasm] + 0.43945 prot_Q91VE0 [cytoplasm] -> R Total 2 Coenzyme A [cytoplasm] + AMP [cytoplasm] + Diphosphate [cytoplasm] | several | - | Slc27a4 | -
RTOTAL2t: RTOTAL2 transport | R Total 2 Position [extracellular] -> R Total 2 Position [cytoplasm] | several | - | - | -
RTOTAL2t_REV: RTOTAL2 transport (reversible) | R Total 2 Position [cytoplasm] -> R Total 2 Position [extracellular] | several | - | - | -
S2L2N2M2Mt: De-Fuc Form of Pa6 (W/O Peptide Linkage) Transport, Lysosome to Extracellular | De-Fuc Form Of Pa6 (Wo Peptide Linkage) [extracellular] -> De-Fuc Form Of Pa6 (Wo Peptide Linkage) [cytoplasm] | several | - | - | -
S2L2N2M2Mt_REV: De-Fuc Form of Pa6 (W/O Peptide Linkage) Transport, Lysosome to Extracellular (reversible) | De-Fuc Form Of Pa6 (Wo Peptide Linkage) [cytoplasm] -> De-Fuc Form Of Pa6 (Wo Peptide Linkage) [extracellular] | several | - | - | -
SACCRP_Ltm: Transport of L-Saccharopinate, Extracellular | L-Saccharopinate [cytoplasm] -> L-Saccharopinate [extracellular] | several | - | - | -
SACCRP_Ltm_REV: Transport of L-Saccharopinate, Extracellular (reversible) | L-Saccharopinate [extracellular] -> L-Saccharopinate [cytoplasm] | several | - | - | -
SEBACIDtd: Transport of Sebacic Acid by Diffusion | Sebacicacid [cytoplasm] -> Sebacicacid [extracellular] | several | - | - | -
SEBACIDtd_REV: Transport of Sebacic Acid by Diffusion (reversible) | Sebacicacid [extracellular] -> Sebacicacid [cytoplasm] | several | - | - | -
SELMETHt2e: Assumed Passive Diffusion into Extracellular Space | Selenomethionine [extracellular] -> Selenomethionine [cytoplasm] | several | - | - | -
SELMETHt2e_REV: Assumed Passive Diffusion into Extracellular Space (reversible) | Selenomethionine [cytoplasm] -> Selenomethionine [extracellular] | several | - | - | -
SELMETHte_EXP_1: Transport in via Sodium Symport into Extracellular Space | Sodium [extracellular] + 10.041 prot_Q8K2P7 [cytoplasm] + Selenomethionine [extracellular] -> Sodium [cytoplasm] + Selenomethionine [cytoplasm] | several | - | Slc38a1 | -
SELMETHte_EXP_2: Transport in via Sodium Symport into Extracellular Space | Sodium [extracellular] + 8.49441 prot_Q9JMA9 [cytoplasm] + Selenomethionine [extracellular] -> Sodium [cytoplasm] + Selenomethionine [cytoplasm] | several | - | Slc6a14 | -
SELMETHte_EXP_3: Transport in via Sodium Symport into Extracellular Space | Sodium [extracellular] + 10.3598 prot_Q8CFE6 [cytoplasm] + Selenomethionine [extracellular] -> Sodium [cytoplasm] + Selenomethionine [cytoplasm] | several | - | Slc38a2 | -
SELMETHte_EXP_4: Transport in via Sodium Symport into Extracellular Space | Sodium [extracellular] + 18.6204 prot_Q3USA0 [cytoplasm] + Selenomethionine [extracellular] -> Sodium [cytoplasm] + Selenomethionine [cytoplasm] | several | - | Slc22a5 | -
SELMETHte_EXP_5: Transport in via Sodium Symport into Extracellular Space | Sodium [extracellular] + 13.2906 prot_Q3TRY2 [cytoplasm] + 5.49203 prot_Q9ESG4 [cytoplasm] + Selenomethionine [extracellular] -> Sodium [cytoplasm] + Selenomethionine [cytoplasm] | several | - | Slc6a19 and Cltrn | -
SELMETHte_EXP_6: Transport in via Sodium Symport into Extracellular Space | Sodium [extracellular] + 20.5505 prot_C7ECU2 [cytoplasm] + 13.7988 prot_Q3TRY2 [cytoplasm] + Selenomethionine [extracellular] -> Sodium [cytoplasm] + Selenomethionine [cytoplasm] | several | - | Slc6a19 and Ace2 | -
SERARGALAt_EXP_1: Transport of SerArgAla, Extracellular | H+ [extracellular] + 3.59715 prot_Q14BA3 [cytoplasm] + Seryl-Arginyl-Alanine [extracellular] -> H+ [cytoplasm] + Seryl-Arginyl-Alanine [cytoplasm] | several | - | Slc15a1 | -
SERARGALAt_REV_EXP_1: Transport of SerArgAla, Extracellular (reversible) | H+ [cytoplasm] + 3.59715 prot_Q14BA3 [cytoplasm] + Seryl-Arginyl-Alanine [cytoplasm] -> H+ [extracellular] + Seryl-Arginyl-Alanine [extracellular] | several | - | Slc15a1 | -
SERARGALAt_EXP_2: Transport of SerArgAla, Extracellular | H+ [extracellular] + 0.774745 prot_Q8VEK9 [cytoplasm] + Seryl-Arginyl-Alanine [extracellular] -> H+ [cytoplasm] + Seryl-Arginyl-Alanine [cytoplasm] | several | - | Slc15a2 | -
SERARGALAt_REV_EXP_2: Transport of SerArgAla, Extracellular (reversible) | H+ [cytoplasm] + 0.774745 prot_Q8VEK9 [cytoplasm] + Seryl-Arginyl-Alanine [cytoplasm] -> H+ [extracellular] + Seryl-Arginyl-Alanine [extracellular] | several | - | Slc15a2 | -
SERARGTRPt_EXP_1: Transport of SerArgTrp, Extracellular | H+ [extracellular] + 6.37488 prot_Q14BA3 [cytoplasm] + Seryl-Arginyl-Tryptophan [extracellular] -> H+ [cytoplasm] + Seryl-Arginyl-Tryptophan [cytoplasm] | several | - | Slc15a1 | -
SERARGTRPt_REV_EXP_1: Transport of SerArgTrp, Extracellular (reversible) | H+ [cytoplasm] + 6.37488 prot_Q14BA3 [cytoplasm] + Seryl-Arginyl-Tryptophan [cytoplasm] -> H+ [extracellular] + Seryl-Arginyl-Tryptophan [extracellular] | several | - | Slc15a1 | -
SERARGTRPt_EXP_2: Transport of SerArgTrp, Extracellular | H+ [extracellular] + 1.04088 prot_Q8VEK9 [cytoplasm] + Seryl-Arginyl-Tryptophan [extracellular] -> H+ [cytoplasm] + Seryl-Arginyl-Tryptophan [cytoplasm] | several | - | Slc15a2 | -
SERARGTRPt_REV_EXP_2: Transport of SerArgTrp, Extracellular (reversible) | H+ [cytoplasm] + 1.04088 prot_Q8VEK9 [cytoplasm] + Seryl-Arginyl-Tryptophan [cytoplasm] -> H+ [extracellular] + Seryl-Arginyl-Tryptophan [extracellular] | several | - | Slc15a2 | -
SERCYSARGt_EXP_1: Transport of SerCysArg, Extracellular | H+ [extracellular] + 3.07048 prot_Q14BA3 [cytoplasm] + Seryl-Cysteinyl-Arginine [extracellular] -> H+ [cytoplasm] + Seryl-Cysteinyl-Arginine [cytoplasm] | several | - | Slc15a1 | -
SERCYSARGt_REV_EXP_1: Transport of SerCysArg, Extracellular (reversible) | H+ [cytoplasm] + 3.07048 prot_Q14BA3 [cytoplasm] + Seryl-Cysteinyl-Arginine [cytoplasm] -> H+ [extracellular] + Seryl-Cysteinyl-Arginine [extracellular] | several | - | Slc15a1 | -
SERCYSARGt_EXP_2: Transport of SerCysArg, Extracellular | H+ [extracellular] + 0.38519 prot_Q8VEK9 [cytoplasm] + Seryl-Cysteinyl-Arginine [extracellular] -> H+ [cytoplasm] + Seryl-Cysteinyl-Arginine [cytoplasm] | several | - | Slc15a2 | -
SERCYSARGt_REV_EXP_2: Transport of SerCysArg, Extracellular (reversible) | H+ [cytoplasm] + 0.38519 prot_Q8VEK9 [cytoplasm] + Seryl-Cysteinyl-Arginine [cytoplasm] -> H+ [extracellular] + Seryl-Cysteinyl-Arginine [extracellular] | several | - | Slc15a2 | -
SERGLYGLUt_EXP_1: Transport of SerGlyGlu, Extracellular | H+ [extracellular] + 2.34673 prot_Q14BA3 [cytoplasm] + Seryl-Glycyl-Glutamate [extracellular] -> H+ [cytoplasm] + Seryl-Glycyl-Glutamate [cytoplasm] | several | - | Slc15a1 | -
SERGLYGLUt_REV_EXP_1: Transport of SerGlyGlu, Extracellular (reversible) | H+ [cytoplasm] + 2.34673 prot_Q14BA3 [cytoplasm] + Seryl-Glycyl-Glutamate [cytoplasm] -> H+ [extracellular] + Seryl-Glycyl-Glutamate [extracellular] | several | - | Slc15a1 | -
SERGLYGLUt_EXP_2: Transport of SerGlyGlu, Extracellular | H+ [extracellular] + 0.81107 prot_Q8VEK9 [cytoplasm] + Seryl-Glycyl-Glutamate [extracellular] -> H+ [cytoplasm] + Seryl-Glycyl-Glutamate [cytoplasm] | several | - | Slc15a2 | -
SERGLYGLUt_REV_EXP_2: Transport of SerGlyGlu, Extracellular (reversible) | H+ [cytoplasm] + 0.81107 prot_Q8VEK9 [cytoplasm] + Seryl-Glycyl-Glutamate [cytoplasm] -> H+ [extracellular] + Seryl-Glycyl-Glutamate [extracellular] | several | - | Slc15a2 | -